One subsystem of iCN718 strain model 470.2929, a genome-scale metabolic model of Acinetobacter baumannii strain 470.2929: 19 reactions and 28 genes.

1. Malic enzyme (NAD), EC 1.1.1.38, 1.1.1.39
   L-Malate + NAD+ → CO2 + NADH + Pyruvate  (cytosol)
   Genes: ABAYE3731 or ABAYE1138

2. Phosphoenolpyruvate synthase, EC 2.7.9.2
   ATP C10H12N5O13P3 + H2O + Pyruvate → AMP C10H12N5O7P + 2 H+ + Phosphoenolpyruvate + Phosphate  (cytosol)
   Genes: ABAYE1391

3. Phosphoenolpyruvate carboxylase, EC 4.1.1.31
   CO2 + H2O + Phosphoenolpyruvate → H+ + Oxaloacetate + Phosphate  (cytosol)
   Genes: ABAYE0028

4. Phosphoenolpyruvate carboxykinase (GTP), EC 4.1.1.32
   GTP C10H12N5O14P3 + Oxaloacetate ⇌ CO2 + GDP C10H12N5O11P2 + Phosphoenolpyruvate  (cytosol)
   Genes: ABAYE0818

5. ITPOXAL
   ITP C10H11N4O14P3 + Oxaloacetate ⇌ CO2 + IDP C10H11N4O11P2 + Phosphoenolpyruvate  (cytosol)

6. D-lactate dehydrogenase, EC 1.1.1.28
   D-Lactate + NAD+ ⇌ H+ + NADH + Pyruvate  (cytosol)
   Genes: ABAYE3796

7. L-lactate dehydrogenase, EC 1.1.1.27
   L-Lactate + NAD+ ⇌ H+ + NADH + Pyruvate  (cytosol)
   Genes: lldD

8. L24DC
   CO2 + Pyruvate ⇌ Enol-oxaloacetate  (cytosol)
   Genes: ABAYE1027

9. Malic enzyme (NADP), EC 1.1.1.40
   L-Malate + NADP+ → CO2 + NADPH + Pyruvate  (cytosol)
   Genes: ABAYE3731 or ABAYE1138

10. (S)-Malate:(acceptor) oxidoreductase, EC 1.1.5.4
   FAD + L-Malate → FADH2 + Oxaloacetate  (cytosol)
   Genes: ABAYE2869

11. Aldehyde dehydrogenase (acetaldehyde, NADP), EC 1.2.1.-, 1.2.1.4, 1.2.1.5
   Acetaldehyde + H2O + NADP+ ⇌ Acetate + 2 H+ + NADPH  (cytosol)
   Genes: ABAYE1028 or ABAYE1460 or ABAYE2333 or ABAYE2837

12. Acetate kinase, EC 2.7.2.1, 2.7.2.15
   Acetate + ATP C10H12N5O13P3 ⇌ Acetyl phosphate + ADP C10H12N5O10P2  (cytosol)
   Genes: ABAYE3282

13. Phosphotransacetylase, EC 2.3.1.8
   Acetyl-CoA + Phosphate ⇌ Acetyl phosphate + CoA  (cytosol)
   Genes: ABAYE1138 or ABAYE3283

14. AADb
   Acetate + ATP C10H12N5O13P3 ⇌ Acetyl-adenylate + Diphosphate  (cytosol)
   Genes: ABAYE0179 or ABAYE1413 or ABAYE3766

15. AADa
   Acetyl-adenylate + CoA ⇌ Acetyl-CoA + AMP C10H12N5O7P  (cytosol)
   Genes: ABAYE0179 or ABAYE1413 or ABAYE3766

16. Acetyl-CoA C-acetyltransferase, EC 2.3.1.9
   2 Acetyl-CoA → Acetoacetyl-CoA + CoA  (cytosol)
   Genes: ABAYE0629 or ABAYE0638 or ABAYE1916 or ABAYE2307

17. 2-alpha-Hydroxyethylthiamine diphosphate lipoamide
   Hydroxy ethyl Thiamin diphosphate + Lipoamide C8H15NOS2 ⇌ S-Acetyldihydrolipoamide + Thiamine diphosphate  (cytosol)
   Genes: ABAYE0157 or (ABAYE1947 or ABAYE1948)

18. Lactoylglutathione lyase, EC 4.4.1.5
   Reduced glutathione + Methylglyoxal ⇌ (R)-S-Lactoylglutathione  (cytosol)
   Genes: ABAYE1052

19. Hydroxyacylglutathione hydrolase, EC 3.1.2.6
   H2O + (R)-S-Lactoylglutathione → Reduced glutathione + H+ + D-Lactate  (cytosol)
   Genes: ABAYE1362 or ABAYE1940

Genes: ABAYE1391, ABAYE3796, ABAYE1138, ABAYE3283, ABAYE3282, ABAYE0028, ABAYE3731, ABAYE0629, ABAYE0638, ABAYE1916, ABAYE2307, ABAYE1052, ABAYE1362, ABAYE1940, lldD, ABAYE2869, ABAYE1028, ABAYE1460, ABAYE2333, ABAYE2837, ABAYE0818, ABAYE0179, ABAYE1413, ABAYE3766, ABAYE0157, ABAYE1947, ABAYE1948, ABAYE1027

Subsystem: Pyruvate metabolism